Porphyromonas_gingivalis_W83_SEED_model (yw595/SEED): De Novo Purine Biosynthesis
Organism: Porphyromonas gingivalis W83
11 reactions and 10 genes.

1. IMP 1,2-hydrolase (decyclizing), EC 2.1.2.3, 3.5.4.10
   H2O + IMP <=> FAICAR  (cytosol)
   Genes: peg.1199

2. 10-Formyltetrahydrofolate:5'-phosphoribosyl-5-amino-4-, EC 2.1.2.3
   10-Formyltetrahydrofolate + AICAR <=> Tetrahydrofolate + FAICAR  (cytosol)
   Genes: peg.1199

3. 10-Formyltetrahydrofolate:5'-phosphoribosylglycinamide, EC 2.1.2.2
   10-Formyltetrahydrofolate + GAR <=> H+ + Tetrahydrofolate + N-Formyl-GAR  (cytosol)
   Genes: peg.1509

4. 5'-Phosphoribosylformylglycinamide:L-glutamine amido-ligase, EC 6.3.5.3
   H2O + ATP + L-Glutamine + N-Formyl-GAR => ADP + Phosphate + L-Glutamate + H+ + 5'-Phosphoribosylformylglycinamidine  (cytosol)
   Genes: peg.256

5. 2-(Formamido)-N1-(5-phosphoribosyl)acetamidine cyclo-ligase, EC 6.3.3.1
   ATP + 5'-Phosphoribosylformylglycinamidine <=> ADP + Phosphate + H+ + AIR  (cytosol)
   Genes: peg.66

6. 1-(5-Phosphoribosyl)-5-amino-4-carboxyimidazole:L-aspartate ligase, EC 6.3.2.6
   ATP + L-Aspartate + 5'-Phosphoribosyl-4-carboxy-5-aminoimidazole => ADP + Phosphate + 2 H+ + SAICAR  (cytosol)
   Genes: peg.844

7. 1-(5'-Phosphoribosyl)-5-amino-4-(N-succinocarboxamide)-imidazole, EC 4.3.2.2
   SAICAR <=> Fumarate + AICAR  (cytosol)
   Genes: peg.973

8. ATP:D-ribose-5-phosphate pyrophosphotransferase, EC 2.7.6.1
   ATP + ribose-5-phosphate <=> AMP + PRPP  (cytosol)
   Genes: peg.1798

9. 5-Phosphoribosylamine:pyrophosphate phosphoribosyltransferase, EC 2.4.2.14
   H2O + L-Glutamine + PRPP => PPi + L-Glutamate + 5-Phosphoribosylamine  (cytosol)
   Genes: peg.463

10. 5-Phospho-D-ribosylamine:glycine ligase (ADP-forming), EC 6.3.4.13
   ATP + Glycine + 5-Phosphoribosylamine => ADP + Phosphate + H+ + GAR  (cytosol)
   Genes: peg.1166

11. 1-(5-Phospho-D-ribosyl)-5-amino-4-imidazolecarboxylate carboxy-lyase, EC 4.1.1.21
   H+ + 5'-Phosphoribosyl-4-carboxy-5-aminoimidazole => CO2 + AIR  (cytosol)
   Genes: peg.823